One carbon pool by folate in Bacteroides uniformis
Subsystem of 820.0 (lanl/friendlyNets), a genome-scale metabolic model of Bacteroides uniformis. It holds 10 reactions and 8 genes.
The model file names no subsystems; reactions are grouped by the subsystem or pathway that their identifiers have in BiGG, VMH, KEGG or MetaCyc, so a group may be only a fragment of its pathway.

- NADP + 5-Methyltetrahydrofolate ⇌ NADPH + 5-10-Methylenetetrahydrofolate + H+ in the cytosol. 5-methyltetrahydrofolate:NADP+ oxidoreductase (EC 1.5.1.20), encoded by WP_016274213.1.
- NADP + 5-10-Methylenetetrahydrofolate ⇌ 5-10-Methenyltetrahydrofolate + NADPH in the cytosol. 5,10-methylenetetrahydrofolate:NADP+ oxidoreductase (EC 1.5.1.5), encoded by folD [WP_005831560.1].
- H2O + 5-10-Methenyltetrahydrofolate ⇌ H+ + 10-Formyltetrahydrofolate in the cytosol. 5,10-Methenyltetrahydrofolate 5-hydrolase(decyclizing) (EC 3.5.4.9), encoded by folD [WP_005831560.1].
- NH3 + 5-10-Methenyltetrahydrofolate → 5-Formiminotetrahydrofolate + 2 H+ in the cytosol. 5-Formiminotetrahydrofolate ammonia-lyase (cyclizing) (EC 4.3.1.4), encoded by WP_118275108.1.
- N-Formyl-GAR + 2 H+ + Tetrahydrofolate ⇌ GAR + H2O + 5-10-Methenyltetrahydrofolate in the cytosol. rxn03005 (EC 2.1.2.2), encoded by purN [WP_008662068.1].
- H2O + 5-10-Methenyltetrahydrofolate ⇌ H+ + 5-Formyltetrahydrofolate in the cytosol. S-Aminomethyldihydrolipoylprotein:(6S)-tetrahydrofolate aminomethyltransferase (ammonia-forming) (EC 2.1.2.10), encoded by glyA [WP_005829088.1].
- 5-Formyltetrahydrofolate + ATP → ADP + Phosphate + 5-10-Methenyltetrahydrofolate in the cytosol. 5-Formyltetrahydrofolate cyclo-ligase (ADP-forming) (EC 6.3.3.2), encoded by WP_035449971.1.
- ATP + Formate + Tetrahydrofolate → ADP + Phosphate + 10-Formyltetrahydrofolate in the cytosol. Formate:tetrahydrofolate ligase (ADP-forming) (EC 6.3.4.3), encoded by QWU49_RS14340 [WP_005829089.1].
- NADP + Tetrahydrofolate ⇌ NADPH + H+ + Dihydrofolate in the cytosol. 5,6,7,8-Tetrahydrofolate:NADP+ oxidoreductase (EC 1.5.1.3), encoded by WP_005833093.1.
- Dihydrofolate + NADP ⇌ Folate + NADPH + H+ in the cytosol. Dihydrofolate:NADP+ oxidoreductase (EC 1.5.1.3), encoded by WP_005833093.1.

Genes: WP_016274213.1, folD, WP_118275108.1, WP_035449971.1, QWU49_RS14340, purN, glyA, WP_005833093.1